One subsystem of 1196159.3 (emmamglass/PATHGENN), a genome-scale metabolic model of Listeria monocytogenes serotype 4b str. 81-0558: 74 reactions and 89 genes.
The model file names no subsystems; reactions are grouped by the subsystem or pathway that their identifiers have in BiGG, VMH, KEGG or MetaCyc, so a group may be only a fragment of its pathway.
Gene identifiers with a prefix, such as kgy:EHF36_08190, appear to be sequence matches in KEGG and can belong to other species.

1. Urate,Nadh:Oxygen Oxidoreductase (5-Hydroxyisourate Forming), EC 1.14.13.113
   O2 + Urate + NADH + H+ → H2O + 5-Hydroxyisourate + NAD  (cytosol)
   Genes: kgy:EHF36_08190

2. Diphosphate 5-Phospho-Alpha-D-Ribosyltransferase, EC 2.4.2.22, 2.4.2.7, 2.4.2.8
   Guanine + PRPP → GMP + PPi + H+  (cytosol)
   Genes: syf:Synpcc7942_2454 or lmo:lmo1885 or lmf:LMOf2365_0230 or esg:EsVE80_15250 or lmf:LMOf2365_1543

3. Guanylate Kinase, EC 2.7.4.8
   ATP + H+ + GMP ⇌ GDP + ADP  (cytosol)
   Genes: lmt:LMRG_00974

4. 5'-AMP nucleotidase, EC 3.1.3.5
   H2O + GMP ⇌ Phosphate + Guanosine  (cytosol)
   Genes: pdh:B9T62_01610 or bck:BCO26_2186 or lmf:LMOf2365_0148

5. 1-(5'-Phosphoribosyl)-5-Amino-4-Imidazolecarboxamide:Pyrophosphate Phosphoribosyltransferase, EC 2.4.2.7
   5-Amino-4-imidazolecarboxyamide + PRPP → AICAR + PPi + H+  (cytosol)
   Genes: syf:Synpcc7942_2454 or lmf:LMOf2365_1543

6. 10-Formyltetrahydrofolate:5'-phosphoribosyl-5-amino-4-, EC 2.1.2.3
   10-Formyltetrahydrofolate + AICAR ⇌ FAICAR + Tetrahydrofolate  (cytosol)
   Genes: lmf:LMOf2365_1790

7. Phosphoribosylglycinamide Formyltransferase, EC 2.1.2.2
   10-Formyltetrahydrofolate + GAR ⇌ H+ + Tetrahydrofolate + N-Formyl-GAR  (cytosol)
   Genes: lmf:LMOf2365_1791

8. Phosphoribosylformylglycinamidine Synthase, EC 6.3.5.3
   H2O + ATP + L-Glutamine + N-Formyl-GAR → ADP + Phosphate + L-Glutamate + H+ + 5'-Phosphoribosylformylglycinamidine  (cytosol)
   Genes: tnr:Thena_1233 or hco:LOKO_01542

9. Phosphoribosylformylglycinamidine Cyclo-Ligase, EC 6.3.3.1
   5'-Phosphoribosylformylglycinamidine + ATP ⇌ AIR + ADP + Phosphate + H+  (cytosol)
   Genes: clt:CM240_2724 or lmf:LMOf2365_1792 or ruk:A4V00_16220

10. 5-Amino-1-(5-Phospho-D-Ribosyl)Imidazole:Carbon-Dioxide Ligase (Adp-Forming), EC 6.3.4.18
   ATP + H2CO3 + AIR → 5-phosphoribosyl-5-carboxyaminoimidazole + ADP + Phosphate + 2 H+  (cytosol)
   Genes: lmoz:LM1816_07472

11. IMP 1,2-hydrolase (decyclizing), EC 2.1.2.3, 3.5.4.10
   FAICAR → H2O + IMP  (cytosol)
   Genes: lmf:LMOf2365_1790

12. IMP dehydrogenase, EC 1.1.1.205
   IMP + H2O + NAD ⇌ XMP + NADH + H+  (cytosol)
   Genes: lmo:lmo2758 or kcr:Kcr_1078 or halp:DOS48_04445 or lmf:LMOf2365_0150

13. Gmp Synthetase, EC 6.3.4.1, 6.3.5.2
   ATP + NH3 + XMP → PPi + AMP + 3 H+ + GMP  (cytosol)
   Genes: lmf:LMOf2365_1110 or lpp:lpp2859

14. GMP synthase, EC 6.3.5.2
   H2O + ATP + L-Glutamine + XMP → PPi + AMP + L-Glutamate + 3 H+ + GMP  (cytosol)
   Genes: lmf:LMOf2365_1110 or lpp:lpp2859

15. Xanthosine 5'-Phosphate Phosphohydrolase, EC 3.1.3.5
   H2O + XMP → Phosphate + Xanthosine  (cytosol)
   Genes: pdh:B9T62_01610 or bck:BCO26_2186 or lmf:LMOf2365_0148

16. 5'-AMP nucleotidase, EC 3.1.3.5, 3.1.3.99
   H2O + IMP ⇌ Phosphate + Inosine  (cytosol)
   Genes: pdh:B9T62_01610 or bck:BCO26_2186 or lmf:LMOf2365_0148

17. ADENYLOSUCCINATE-SYNTHASE-RXN, EC 6.3.4.4
   GTP + L-Aspartate + IMP → Phosphate + GDP + 2 H+ + Adenylosuccinate  (cytosol)
   Genes: lmf:LMOf2365_0065

18. 6-N-(1,2-dicarboxyethyl)AMP AMP-lyase, EC 4.3.2.2
   Adenylosuccinate ⇌ AMP + Fumarate  (cytosol)
   Genes: lmf:LMOf2365_1798

19. 6-N-(1,2-Dicarboxyethyl)Amp Amp-Lyase, EC 4.3.2.2
   SAICAR ⇌ Fumarate + AICAR  (cytosol)
   Genes: lmf:LMOf2365_1798

20. Sulfate Adenylyltransferase, EC 2.7.7.4
   APS + PPi → Sulfate + ATP  (cytosol)
   Genes: fer:FNB15_04195 or dvn:HQ394_03370 or bsk:BCA52141_I1379 or pmob:HG718_01310 or bsym:CIT39_26695 or nio:NITINOP_1277

21. Adenylylsulfate Kinase, EC 2.7.1.25
   ATP + APS ⇌ 3-phosphoadenylylsulfate + ADP + H+  (cytosol)
   Genes: fer:FNB15_04195 or dvn:HQ394_03370 or bsk:BCA52141_I1379 or pmob:HG718_01310 or bsym:CIT39_26695 or nio:NITINOP_1277

22. Deoxyguanosine:orthophosphate ribosyltransferase, EC 2.4.2.1, 2.4.2.4
   deoxyribose-1-phosphate + Guanine → Deoxyguanosine + Phosphate  (cytosol)
   Genes: lmo:lmo1856 or lmf:LMOf2365_1983

23. dGTP triphosphohydrolase, EC 3.1.5.1
   H2O + dGTP ⇌ Deoxyguanosine + H+ + Triphosphate  (cytosol)
   Genes: lmf:LMOf2365_2636

24. Bis(5'-Adenosyl)-Triphosphatase, EC 3.6.1.29
   ApppA + H2O → ADP + AMP + H+  (cytosol)
   Genes: kdi:Krodi_0287

25. Adenylate Cyclase, Nucleus, EC 4.6.1.1
   ATP → cAMP + PPi + H+  (cytosol)
   Genes: mlg:CWB41_11695 or arp:NIES39_E02730 or ter:Tery_3412 or puv:PUV_17270 or aba:Acid345_2395 or mmic:RN08_1798 or apm:HIMB5_00008340 or bof:FQV39_14725 or teh:GKE56_07695 or len:LEP3755_10520 or cap:CLDAP_05270 or lfs:HFV01_24045

26. Adenosine 3',5'-Phosphate 5'-Nucleotidohydrolase, Nucleus, EC 3.1.4.17, 3.1.4.53
   H2O + cAMP → AMP + H+  (cytosol)
   Genes: ccoh:SAMEA4530647_0482 or nic:DSQ20_08145 or mmil:sm9_0626 or fsy:FsymDg_3445 or halg:HUG10_17610

27. Guanylate Cyclase, Nucleus, EC 4.6.1.1, 4.6.1.2
   GTP → cGMP + PPi + H+  (cytosol)
   Genes: mlg:CWB41_11695 or arp:NIES39_E02730 or ter:Tery_3412 or puv:PUV_17270 or aba:Acid345_2395 or mmic:RN08_1798 or apm:HIMB5_00008340 or bof:FQV39_14725 or teh:GKE56_07695 or len:LEP3755_10520 or cap:CLDAP_05270 or lfs:HFV01_24045

28. 3.6.4.9-RXN, EC 3.6.1.15, 3.6.1.3, 3.6.1.5
   H2O + ATP → ADP + Phosphate + H+  (cytosol)
   Genes: cmq:B840_02390 or saf:SULAZ_1426 or gps:C427_1952 or aaxa:NCTC10138_00241 or kzo:NCTC404_01161 or mmet:MCMEM_1083 or gmc:GY4MC1_1769 or aft:BBF96_01750 or lmf:LMOf2365_1881

29. ATP:IDP phosphotransferase, EC 2.7.4.6
   ATP + IDP ⇌ ADP + ITP  (cytosol)
   Genes: lmf:LMOf2365_1958

30. Inosine 5'-triphosphate pyrophosphohydrolase, EC 3.6.1.-, 3.6.1.19, 3.6.1.8
   H2O + ITP → PPi + 2 H+ + IMP  (cytosol)
   Genes: gct:GC56T3_0826 or lmf:LMOf2365_1248 or ntr:B0W44_04475

31. ATP:ADP phosphatransferase
   →
   Genes: lmf:LMOf2365_1958 Closed in the default model.

32. Gdp Phosphotransferase, EC 2.7.4.6
   ATP + GDP ⇌ ADP + GTP  (cytosol)
   Genes: lmf:LMOf2365_1958

33. Atp:Didp Phosphotransferase, EC 2.7.4.6
   dIDP + ATP ⇌ dITP + ADP  (cytosol)
   Genes: lmf:LMOf2365_1958

34. 2'-Deoxyinosine-5'-triphosphate pyrophosphohydrolase, EC 3.6.1.-, 3.6.1.19
   H2O + dITP → dIMP + PPi + 2 H+  (cytosol)
   Genes: gct:GC56T3_0826 or lmf:LMOf2365_1248 or ntr:B0W44_04475

35. Adp-Ribose Pyrophosphatase, EC 3.6.1.-, 3.6.1.13, 3.6.1.21
   ADPribose + H2O → AMP + 2 H+ + ribose-5-phosphate  (cytosol)
   Genes: lmf:LMOf2365_1995 or masy:DPH57_01655

36. 5'-Nucleotidase, EC 3.1.3.5
   H2O + AMP → Phosphate + Adenosine  (cytosol)
   Genes: pdh:B9T62_01610 or bck:BCO26_2186 or lmf:LMOf2365_0148

37. Purine Nucleoside Phosphorylase, EC 2.4.2.1
   Adenosine + Phosphate ⇌ Adenine + Ribose 1-phosphate  (cytosol)
   Genes: lmo:lmo1856 or lmf:LMOf2365_1983

38. ADENPRIBOSYLTRAN-RXN, EC 2.4.2.7, 2.4.2.8
   PRPP + Adenine → PPi + AMP + H+  (cytosol)
   Genes: syf:Synpcc7942_2454 or lmf:LMOf2365_1543

39. Deoxyadenosine:orthophosphate ribosyltransferase, EC 2.4.2.1
   Adenine + deoxyribose-1-phosphate → Deoxyadenosine + Phosphate  (cytosol)
   Genes: lmo:lmo1856 or lmf:LMOf2365_1983

40. ATP:deoxyadenosine 5'-phosphotransferase, EC 2.7.1.76
   ATP + Deoxyadenosine ⇌ ADP + H+ + dAMP  (cytosol)
   Genes: ldl:LBU_1779

41. 2'-Deoxyadenosine 5'-monophosphate phosphohydrolase, EC 3.1.3.5
   dAMP + H2O → Phosphate + Deoxyadenosine  (cytosol)
   Genes: pdh:B9T62_01610 or pam:PANA_2639 or bck:BCO26_2186 or lmf:LMOf2365_0148

42. Atp:Damp Phosphotransferase, EC 2.7.4.11, 2.7.4.3
   ATP + H+ + dAMP ⇌ ADP + dADP  (cytosol)
   Genes: lmf:LMOf2365_2584

43. Dadp Phosphotransferase, EC 2.7.4.6
   ATP + dADP ⇌ ADP + dATP  (cytosol)
   Genes: lmf:LMOf2365_1958

44. dATP:pyruvate 2-O-phosphotransferase, EC 2.7.1.40
   Phosphoenolpyruvate + H+ + dADP ⇌ Pyruvate + dATP  (cytosol)
   Genes: lmf:LMOf2365_1592

45. GTP:pyruvate 2-O-phosphotransferase, EC 2.7.1.40
   GDP + Phosphoenolpyruvate + H+ ⇌ Pyruvate + GTP  (cytosol)
   Genes: lmf:LMOf2365_1592

46. dATP:pyruvate O2-phosphotransferase, EC 2.7.1.40
   Phosphoenolpyruvate + H+ + dGDP ⇌ Pyruvate + dGTP  (cytosol)
   Genes: lmf:LMOf2365_1592

47. Dgdp Phosphotransferase, EC 2.7.4.6
   ATP + dGDP ⇌ ADP + dGTP  (cytosol)
   Genes: lmf:LMOf2365_1958

48. 2'-Deoxyguanosine 5'-triphosphate diphosphohydrolase, EC 3.6.1.-, 3.6.1.19
   H2O + dGTP → PPi + 2 H+ + dGMP  (cytosol)
   Genes: gct:GC56T3_0826 or lmf:LMOf2365_1248 or ntr:B0W44_04475

49. Dgmp Phosphotransferase, EC 2.7.4.12, 2.7.4.8
   dGMP + ATP + H+ ⇌ dGDP + ADP  (cytosol)
   Genes: lmt:LMRG_00974

50. 2'-Deoxyguanosine 5'-diphosphate:oxidized-thioredoxin, EC 1.17.4.1
   GDP + trdrd ⇌ H2O + dGDP + trdox  (cytosol)
   Genes: lmf:LMOf2365_2186 or lmo:lmo2155 or naa:Nps_03390

51. 2'-Deoxyadenosine 5'-diphosphate:oxidized-thioredoxin, EC 1.17.4.1
   ADP + trdrd ⇌ H2O + dADP + trdox  (cytosol)
   Genes: lmf:LMOf2365_2186 or lmo:lmo2155 or naa:Nps_03390

52. 2'-Deoxyguanosine 5'-monophosphate phosphohydrolase, EC 3.1.3.5
   H2O + dGMP → Phosphate + Deoxyguanosine  (cytosol)
   Genes: pdh:B9T62_01610 or pam:PANA_2639 or bck:BCO26_2186 or lmf:LMOf2365_0148

53. Adenine aminohydrolase, EC 3.5.4.2
   H2O + H+ + Adenine ⇌ NH3 + HYXN  (cytosol)
   Genes: lmf:LMOf2365_1767

54. Inosine:Phosphate Alpha-D-Ribosyltransferase, EC 2.4.2.1, 2.4.2.15
   HYXN + Ribose 1-phosphate → Inosine + Phosphate  (cytosol)
   Genes: lmo:lmo1856 or lmf:LMOf2365_1983

55. Deoxyinosine:orthophosphate ribosyltransferase, EC 2.4.2.1, 2.4.2.4
   HYXN + deoxyribose-1-phosphate → Deoxyinosine + Phosphate  (cytosol)
   Genes: lmo:lmo1856 or lmf:LMOf2365_1983

56. Hypoxanthine Phosphoribosyltransferase, EC 2.4.2.8
   PRPP + HYXN → PPi + H+ + IMP  (cytosol)
   Genes: lmf:LMOf2365_0230

57. Xanthosine:Orthophosphate Ribosyltransferase, EC 2.4.2.-, 2.4.2.1
   XAN + Ribose 1-phosphate → Xanthosine + Phosphate  (cytosol)
   Genes: lmo:lmo1856 or lmf:LMOf2365_1983

58. Purine Nucleoside Phosphorylase, EC 2.4.2.1, 2.4.2.15
   Guanine + Ribose 1-phosphate → Guanosine + Phosphate  (cytosol)
   Genes: lmo:lmo1856 or lmf:LMOf2365_1983

59. Xmp:Pyrophosphate Phosphoribosyltransferase, EC 2.4.2.22, 2.4.2.8
   PRPP + XAN → PPi + H+ + XMP  (cytosol)
   Genes: lmo:lmo1885 or lmf:LMOf2365_0230 or esg:EsVE80_15250

60. Gtp Diphosphokinase, EC 2.7.6.5
   ATP + GTP ⇌ AMP + 2 H+ + Guanosine 5'-triphosphate,3'-diphosphate  (cytosol)
   Genes: lmf:LMOf2365_0818 or lmo:lmo0967 or lmf:LMOf2365_1542

61. Guanosine-5'-Triphosphate,3'-Diphosphate Pyrophosphatase, EC 3.6.1.11, 3.6.1.40
   Guanosine 5'-triphosphate,3'-diphosphate + H2O → Guanosine 3',5'-bis(diphosphate) + Phosphate + H+  (cytosol)
   Genes: tav:G4V39_10830

62. Guanosine-3',5'-bis(diphosphate) 3'-pyrophosphohydrolase, EC 3.1.7.2
   H2O + Guanosine 3',5'-bis(diphosphate) → PPi + GDP  (cytosol)
   Genes: bmd:BMD_2402 or lmf:LMOf2365_1542

63. 5-carboxyamino-1-(5-phospho-D-ribosyl)imidazole carboxymutase, EC 5.4.99.18
   5'-Phosphoribosyl-4-carboxy-5-aminoimidazole → 5-phosphoribosyl-5-carboxyaminoimidazole + H+  (cytosol)
   Genes: lmf:LMOf2365_1800

64. XTP pyrophosphohydrolase, EC 3.6.1.-, 3.6.1.19, 3.6.1.66
   XTP + H2O → PPi + 2 H+ + XMP  (cytosol)
   Genes: gct:GC56T3_0826 or lmf:LMOf2365_1248 or ntr:B0W44_04475

65. GTP diphosphohydrolase (diphosphate-forming), EC 3.6.1.19, 3.6.1.8
   H2O + GTP → PPi + 2 H+ + GMP  (cytosol)
   Genes: gct:GC56T3_0826 or lmf:LMOf2365_1248 or ntr:B0W44_04475

66. Allantoate deiminase, EC 3.5.3.9
   Allantoate + H2O + 2 H+ ⇌ Ureidoglycine + CO2 + NH3  (cytosol)
   Genes: lmf:LMOf2365_0566

67. ATP:carbamate phosphotransferase, EC 2.7.2.2
   ADP + 2 H+ + Carbamoylphosphate → ATP + CO2 + NH3  (cytosol)
   Genes: lmf:LMOf2365_0048

68. APS:ATP adenylyltransferase, EC 2.7.7.53
   ATP + APS → Sulfate + H+ + AppppA  (cytosol)
   Genes: mmal:CKJ54_13250

69. Bis(5'-Nucleosyl)-Tetraphosphatase (Symmetrical), EC 3.6.1.41
   AppppA + H2O ⇌ 2 ADP  (cytosol)
   Genes: saln:SALB1_2097

70. ADP:ATP adenylyltransferase, EC 2.7.7.53
   ATP + ADP → Phosphate + H+ + AppppA  (cytosol)
   Genes: mmal:CKJ54_13250

71. Adenylokinase, EC 2.7.4.3
   ATP + AMP + H+ ⇌ 2 ADP  (cytosol)
   Genes: lmf:LMOf2365_2584

72. Glutamine Ribosylpyrophosphate 5-Phosphate Amidotransferase, EC 2.4.2.14
   H2O + L-Glutamine + PRPP → PPi + L-Glutamate + H+ + 5-Phosphoribosylamine  (cytosol)
   Genes: lmn:LM5578_1968

73. Phosphoribosylglycinamide Synthetase, EC 6.3.4.13
   5-Phosphoribosylamine + ATP + Glycine → GAR + ADP + Phosphate + H+  (cytosol)
   Genes: lmf:LMOf2365_1789

74. Phosphoribosylaminoimidazole-Succinocarboxamide Synthetase, EC 6.3.2.6
   ATP + L-Aspartate + 5'-Phosphoribosyl-4-carboxy-5-aminoimidazole → ADP + Phosphate + 2 H+ + SAICAR  (cytosol)
   Genes: lmf:LMOf2365_1797

Subsystem: Purine metabolism